Pathway: Biosynthesis of amino acids - Luteolibacter ambystomatis
KEGG pathway lamb01230
Organism: Luteolibacter ambystomatis (Prokaryotes > Bacteria > Verrucomicrobiota > Luteolibacter)
The steps and any description are KEGG's general ones. This genome's genes are matched to them by orthology.
Class: Pathway map

[Valine/isoleucine biosynthesis, pyruvate => valine / 2-oxobutanoate => isoleucine (module M00019, complete in this genome)]
Step 1: Pyruvate => (S)-2-Acetolactate. (S)-2-Acetolactate + CO2 <=> 2 Pyruvate (R00226, EC 2.2.1.6). Catalysed by acetolactate synthase I/II/III large subunit: ilvB (KBB96_00235); acetolactate synthase I/III small subunit: ilvN (KBB96_00230).
Step 2: (S)-2-Acetolactate <=> 3-Hydroxy-3-methyl-2-oxobutanoic acid (R05071, EC 1.1.1.86). Catalysed by ketol-acid reductoisomerase: ilvC (KBB96_14105).
Step 3: 3-Hydroxy-3-methyl-2-oxobutanoic acid => (R)-2,3-Dihydroxy-3-methylbutanoate. (R)-2,3-Dihydroxy-3-methylbutanoate + NADP+ <=> 3-Hydroxy-3-methyl-2-oxobutanoic acid + NADPH + H+ (R04440, EC 1.1.1.86). Catalysed by ketol-acid reductoisomerase: ilvC.
  Alternative to steps 2-3: (S)-2-Acetolactate => (R)-2,3-Dihydroxy-3-methylbutanoate. (R)-2,3-Dihydroxy-3-methylbutanoate + NADP+ <=> (S)-2-Acetolactate + NADPH + H+ (R04439, EC 1.1.1.86). Catalysed by ketol-acid reductoisomerase: ilvC.
Step 4: (R)-2,3-Dihydroxy-3-methylbutanoate => 3-Methyl-2-oxobutanoic acid. (R)-2,3-Dihydroxy-3-methylbutanoate <=> 3-Methyl-2-oxobutanoic acid + H2O (R04441, EC 4.2.1.9). Catalysed by dihydroxy-acid dehydratase: ilvD (KBB96_02790), ilvD (KBB96_10600).
Step 5: 3-Methyl-2-oxobutanoic acid <=> L-Valine. L-Valine + 2-Oxoglutarate <=> 3-Methyl-2-oxobutanoic acid + L-Glutamate (R01214, EC 2.6.1.42). Catalysed by branched-chain amino acid aminotransferase: KBB96_07320, ilvE (KBB96_11575).
Step 6: New starting compound: 2-Oxobutanoate => (S)-2-Aceto-2-hydroxybutanoate. Pyruvate + 2-Oxobutanoate <=> (S)-2-Aceto-2-hydroxybutanoate + CO2 (R08648, EC 2.2.1.6). Catalysed by acetolactate synthase I/II/III large subunit: ilvB; acetolactate synthase I/III small subunit: ilvN.
Step 7: (S)-2-Aceto-2-hydroxybutanoate <=> (R)-3-Hydroxy-3-methyl-2-oxopentanoate (R05069, EC 1.1.1.86). Catalysed by ketol-acid reductoisomerase: ilvC.
Step 8: (R)-3-Hydroxy-3-methyl-2-oxopentanoate => (R)-2,3-Dihydroxy-3-methylpentanoate. (R)-2,3-Dihydroxy-3-methylpentanoate + NADP+ <=> (R)-3-Hydroxy-3-methyl-2-oxopentanoate + NADPH + H+ (R05068, EC 1.1.1.86). Catalysed by ketol-acid reductoisomerase: ilvC.
Step 9: (R)-2,3-Dihydroxy-3-methylpentanoate => (S)-3-Methyl-2-oxopentanoic acid. (R)-2,3-Dihydroxy-3-methylpentanoate <=> (S)-3-Methyl-2-oxopentanoic acid + H2O (R05070, EC 4.2.1.9). Catalysed by dihydroxy-acid dehydratase: ilvD.
Step 10: (S)-3-Methyl-2-oxopentanoic acid <=> L-Isoleucine. L-Isoleucine + 2-Oxoglutarate <=> (S)-3-Methyl-2-oxopentanoic acid + L-Glutamate (R02199, EC 2.6.1.42). Catalysed by branched-chain amino acid aminotransferase: KBB96_07320, ilvE.

[Methionine biosynthesis, aspartate => homoserine => methionine (module M00017, complete in this genome)]
Step 1: L-Aspartate => 4-Phospho-L-aspartate. ATP + L-Aspartate <=> ADP + 4-Phospho-L-aspartate (R00480, EC 2.7.2.4). Catalysed by aspartate kinase: KBB96_16925.
Step 2: 4-Phospho-L-aspartate => L-Aspartate 4-semialdehyde. L-Aspartate 4-semialdehyde + Orthophosphate + NADP+ <=> 4-Phospho-L-aspartate + NADPH + H+ (R02291, EC 1.2.1.11). Catalysed by aspartate-semialdehyde dehydrogenase: KBB96_18260.
Step 3: L-Aspartate 4-semialdehyde => L-Homoserine. L-Homoserine + NAD+ <=> L-Aspartate 4-semialdehyde + NADH + H+ (R01773, EC 1.1.1.3). Catalysed by homoserine dehydrogenase: KBB96_15600. Alternatively: L-Homoserine + NADP+ <=> L-Aspartate 4-semialdehyde + NADPH + H+ (R01775, EC 1.1.1.3). Catalysed by homoserine dehydrogenase: KBB96_15600.
Step 4: L-Homoserine => O-Succinyl-L-homoserine. Succinyl-CoA + L-Homoserine <=> CoA + O-Succinyl-L-homoserine (R01777, EC 2.3.1.46). Catalysed by homoserine O-acetyltransferase/O-succinyltransferase: KBB96_18870.
Step 5: O-Succinyl-L-homoserine => L-Cystathionine. O-Succinyl-L-homoserine + L-Cysteine <=> L-Cystathionine + Succinate (R03260, EC 2.5.1.48). Catalysed by cystathionine gamma-synthase: KBB96_04805.
Step 6: From the product of step 3: L-Homoserine => O-Phospho-L-homoserine. ATP + L-Homoserine <=> ADP + O-Phospho-L-homoserine (R01771, EC 2.7.1.39). Catalysed by homoserine kinase: KBB96_18230.
Step 7: O-Phospho-L-homoserine => L-Cystathionine. Reaction R13363. No gene is listed for this step.
Step 8: L-Cystathionine => L-Homocysteine. L-Cystathionine + H2O <=> L-Homocysteine + Ammonia + Pyruvate (R01286, EC 4.4.1.13). Catalysed by cysteine-S-conjugate beta-lyase: KBB96_05425.
Step 9: L-Homocysteine => L-Methionine. 5-Methyltetrahydrofolate + L-Homocysteine <=> Tetrahydrofolate + L-Methionine (R00946, EC 2.1.1.13). Catalysed by 5-methyltetrahydrofolate--homocysteine methyltransferase: metH (KBB96_12690). Alternatively: 5-Methyltetrahydropteroyltri-L-glutamate + L-Homocysteine <=> Tetrahydropteroyltri-L-glutamate + L-Methionine (R04405, EC 2.1.1.14). Catalysed by 5-methyltetrahydropteroyltriglutamate--homocysteine methyltransferase: metE (KBB96_04275).

[Lysine biosynthesis, DAP aminotransferase pathway, aspartate => lysine (module M00527, complete in this genome)]
Step 1: L-Aspartate => 4-Phospho-L-aspartate. Reaction R00480 (KBB96_16925), as in step 1 of module M00017.
Step 2: 4-Phospho-L-aspartate => L-Aspartate 4-semialdehyde. Reaction R02291 (KBB96_18260), as in step 2 of module M00017.
Step 3: L-Aspartate 4-semialdehyde => (2S,4S)-4-Hydroxy-2,3,4,5-tetrahydrodipicolinate. L-Aspartate 4-semialdehyde + Pyruvate <=> (2S,4S)-4-Hydroxy-2,3,4,5-tetrahydrodipicolinate + H2O (R10147, EC 4.3.3.7). Catalysed by 4-hydroxy-tetrahydrodipicolinate synthase: KBB96_11140.
Step 4: (2S,4S)-4-Hydroxy-2,3,4,5-tetrahydrodipicolinate => 2,3,4,5-Tetrahydrodipicolinate. 2,3,4,5-Tetrahydrodipicolinate + NAD+ + H2O <=> (2S,4S)-4-Hydroxy-2,3,4,5-tetrahydrodipicolinate + NADH + H+ (R04198, EC 1.17.1.8). Catalysed by 4-hydroxy-tetrahydrodipicolinate reductase: KBB96_11145. Alternatively: 2,3,4,5-Tetrahydrodipicolinate + NADP+ + H2O <=> (2S,4S)-4-Hydroxy-2,3,4,5-tetrahydrodipicolinate + NADPH + H+ (R04199, EC 1.17.1.8). Catalysed by 4-hydroxy-tetrahydrodipicolinate reductase: KBB96_11145.
Step 5: 2,3,4,5-Tetrahydrodipicolinate => LL-2,6-Diaminoheptanedioate. LL-2,6-Diaminoheptanedioate + 2-Oxoglutarate <=> 2,3,4,5-Tetrahydrodipicolinate + L-Glutamate + H2O (R07613, EC 2.6.1.83). Catalysed by LL-diaminopimelate aminotransferase: KBB96_16760.
Step 6: LL-2,6-Diaminoheptanedioate <=> meso-2,6-Diaminoheptanedioate (R02735, EC 5.1.1.7). Catalysed by diaminopimelate epimerase: KBB96_11110.
Step 7: meso-2,6-Diaminoheptanedioate => L-Lysine. meso-2,6-Diaminoheptanedioate <=> L-Lysine + CO2 (R00451, EC 4.1.1.20). Catalysed by diaminopimelate decarboxylase: lysA (KBB96_12990).

[Tryptophan biosynthesis, chorismate => tryptophan (module M00023, complete in this genome)]
Step 1: Chorismate => Anthranilate. Chorismate + Ammonia <=> Anthranilate + Pyruvate + H2O (R00985, EC 4.1.3.27). Catalysed by anthranilate synthase component I: trpE (KBB96_02755); anthranilate synthase component II: KBB96_02760. Alternatively: Chorismate + L-Glutamine <=> Anthranilate + Pyruvate + L-Glutamate (R00986, EC 4.1.3.27). Catalysed by anthranilate synthase component I: trpE; anthranilate synthase component II: KBB96_02760.
Step 2: Anthranilate => N-(5-Phospho-D-ribosyl)anthranilate. N-(5-Phospho-D-ribosyl)anthranilate + Diphosphate <=> Anthranilate + 5-Phospho-alpha-D-ribose 1-diphosphate (R01073, EC 2.4.2.18). Catalysed by anthranilate phosphoribosyltransferase: trpD (KBB96_13435).
Step 3: N-(5-Phospho-D-ribosyl)anthranilate <=> 1-(2-Carboxyphenylamino)-1-deoxy-D-ribulose 5-phosphate (R03509, EC 5.3.1.24). Catalysed by phosphoribosylanthranilate isomerase: KBB96_02285.
Step 4: 1-(2-Carboxyphenylamino)-1-deoxy-D-ribulose 5-phosphate => Indoleglycerol phosphate. 1-(2-Carboxyphenylamino)-1-deoxy-D-ribulose 5-phosphate <=> Indoleglycerol phosphate + CO2 + H2O (R03508, EC 4.1.1.48). Catalysed by indole-3-glycerol phosphate synthase: trpC (KBB96_13130).
Step 5: Indoleglycerol phosphate => L-Tryptophan. L-Serine + Indoleglycerol phosphate <=> L-Tryptophan + D-Glyceraldehyde 3-phosphate + H2O (R02722, EC 4.2.1.20). Catalysed by tryptophan synthase alpha chain: trpA (KBB96_11105); tryptophan synthase beta chain: trpB (KBB96_10365).

[Ornithine biosynthesis, glutamate => ornithine (module M00028, complete in this genome)]
Step 1: L-Glutamate => N-Acetyl-L-glutamate. Acetyl-CoA + L-Glutamate <=> CoA + N-Acetyl-L-glutamate (R00259, EC 2.3.1.1). Catalysed by glutamate N-acetyltransferase / amino-acid N-acetyltransferase: argJ (KBB96_14140); amino-acid N-acetyltransferase: KBB96_01415.
Step 2: N-Acetyl-L-glutamate => N-Acetyl-L-glutamate 5-phosphate. ATP + N-Acetyl-L-glutamate <=> ADP + N-Acetyl-L-glutamate 5-phosphate (R02649, EC 2.7.2.8). Catalysed by acetylglutamate kinase: argB (KBB96_19085).
Step 3: N-Acetyl-L-glutamate 5-phosphate => N-Acetyl-L-glutamate 5-semialdehyde. N-Acetyl-L-glutamate 5-semialdehyde + Orthophosphate + NADP+ <=> N-Acetyl-L-glutamate 5-phosphate + NADPH + H+ (R03443, EC 1.2.1.38). Catalysed by N-acetyl-gamma-glutamyl-phosphate reductase: KBB96_14145.
Step 4: N-Acetyl-L-glutamate 5-semialdehyde => N-Acetylornithine. N-Acetylornithine + 2-Oxoglutarate <=> N-Acetyl-L-glutamate 5-semialdehyde + L-Glutamate (R02283, EC 2.6.1.11). Catalysed by acetylornithine/N-succinyldiaminopimelate aminotransferase: KBB96_17275.
Step 5: N-Acetylornithine => L-Ornithine. N-Acetylornithine + L-Glutamate <=> L-Ornithine + N-Acetyl-L-glutamate (R02282, EC 2.3.1.35). Catalysed by glutamate N-acetyltransferase / amino-acid N-acetyltransferase: argJ.

[Pentose phosphate pathway, non-oxidative phase, fructose-6P => ribose-5P (module M00007, complete in this genome)]
Step 1: D-Fructose 6-phosphate + D-Glyceraldehyde 3-phosphate <=> D-Erythrose 4-phosphate + D-Xylulose 5-phosphate (R01067, EC 2.2.1.1). Catalysed by transketolase: tkt (KBB96_13460).
Step 2: D-Erythrose 4-phosphate + D-Fructose 6-phosphate <=> Sedoheptulose 7-phosphate + D-Glyceraldehyde 3-phosphate. Sedoheptulose 7-phosphate + D-Glyceraldehyde 3-phosphate <=> D-Erythrose 4-phosphate + D-Fructose 6-phosphate (R08575, EC 2.2.1.2). Catalysed by transaldolase: tal (KBB96_06000).
Step 3: Sedoheptulose 7-phosphate + D-Glyceraldehyde 3-phosphate <=> D-Ribose 5-phosphate + D-Xylulose 5-phosphate (R01641, EC 2.2.1.1). Catalysed by transketolase: tkt.
Step 4: D-Xylulose 5-phosphate <=> D-Ribulose 5-phosphate. D-Ribulose 5-phosphate <=> D-Xylulose 5-phosphate (R01529, EC 5.1.3.1). Catalysed by ribulose-phosphate 3-epimerase: rpe (KBB96_17845).
Step 5: D-Ribulose 5-phosphate <=> D-Ribose 5-phosphate. D-Ribose 5-phosphate <=> D-Ribulose 5-phosphate (R01056, EC 5.3.1.6). Catalysed by ribose 5-phosphate isomerase B: rpiB (KBB96_08905).

[Citrate cycle, first carbon oxidation, oxaloacetate => 2-oxoglutarate (module M00010, complete in this genome)]
Step 1: Oxaloacetate + Acetyl-CoA => Citrate. Citrate + CoA <=> Acetyl-CoA + H2O + Oxaloacetate (R00351, EC 2.3.3.1, 2.3.3.5). Catalysed by citrate synthase: KBB96_16895.
Step 2: Citrate => Isocitrate. Citrate <=> cis-Aconitate + H2O (R01325, EC 4.2.1.3). Catalysed by aconitate hydratase: KBB96_01175. Then: Isocitrate <=> cis-Aconitate + H2O (R01900, EC 4.2.1.3). Catalysed by aconitate hydratase: KBB96_01175. Alternatively: Citrate <=> Isocitrate (R01324, EC 4.2.1.3). Catalysed by aconitate hydratase: KBB96_01175.
Step 3: Isocitrate => 2-Oxoglutarate. Isocitrate + NADP+ <=> Oxalosuccinate + NADPH + H+ (R01899, EC 1.1.1.42). Catalysed by isocitrate dehydrogenase: KBB96_02325. Then: Oxalosuccinate <=> 2-Oxoglutarate + CO2 (R00268, EC 1.1.1.42). Catalysed by isocitrate dehydrogenase: KBB96_02325. Alternatively: Isocitrate + NADP+ <=> 2-Oxoglutarate + CO2 + NADPH + H+ (R00267, EC 1.1.1.42). Catalysed by isocitrate dehydrogenase: KBB96_02325.

[Proline biosynthesis, glutamate => proline (module M00015, complete in this genome)]
Step 1: L-Glutamate => L-Glutamyl 5-phosphate. ATP + L-Glutamate <=> ADP + L-Glutamyl 5-phosphate (R00239, EC 2.7.2.11). Catalysed by glutamate 5-kinase: proB (KBB96_00570).
Step 2: L-Glutamyl 5-phosphate => L-Glutamate 5-semialdehyde. L-Glutamate 5-semialdehyde + Orthophosphate + NADP+ <=> L-Glutamyl 5-phosphate + NADPH + H+ (R03313, EC 1.2.1.41). Catalysed by glutamate-5-semialdehyde dehydrogenase: KBB96_00565.
Step 3: L-Glutamate 5-semialdehyde => (S)-1-Pyrroline-5-carboxylate. L-Glutamate 5-semialdehyde <=> (S)-1-Pyrroline-5-carboxylate + H2O (R03314). Non-enzymatic.
Step 4: (S)-1-Pyrroline-5-carboxylate => L-Proline. L-Proline + NADP+ <=> (S)-1-Pyrroline-5-carboxylate + NADPH + H+ (R01251, EC 1.5.1.2). Catalysed by pyrroline-5-carboxylate reductase: proC (KBB96_12785).

[Arginine biosynthesis, ornithine => arginine (module M00844, complete in this genome)]
Step 1: Carbamoyl phosphate + L-Ornithine => L-Citrulline. Carbamoyl phosphate + L-Ornithine <=> Orthophosphate + L-Citrulline (R01398, EC 2.1.3.3). Catalysed by ornithine carbamoyltransferase: argF (KBB96_17270).
Step 2: L-Citrulline + L-Aspartate => N-(L-Arginino)succinate. ATP + L-Citrulline + L-Aspartate <=> AMP + Diphosphate + N-(L-Arginino)succinate (R01954, EC 6.3.4.5). Catalysed by argininosuccinate synthase: KBB96_20770.
Step 3: N-(L-Arginino)succinate => L-Arginine + Fumarate. N-(L-Arginino)succinate <=> Fumarate + L-Arginine (R01086, EC 4.3.2.1). Catalysed by argininosuccinate lyase: argH (KBB96_18450).

[Cysteine biosynthesis, serine => cysteine (module M00021, complete in this genome)]
Step 1: L-Serine => O-Acetyl-L-serine. L-Serine + Acetyl-CoA <=> O-Acetyl-L-serine + CoA (R00586, EC 2.3.1.30). Catalysed by serine O-acetyltransferase: KBB96_05445, cysE (KBB96_12305), KBB96_16730.
Step 2: O-Acetyl-L-serine + Hydrogen sulfide => L-Cysteine. O-Acetyl-L-serine + Hydrogen sulfide <=> L-Cysteine + Acetate (R00897, EC 2.5.1.47). Catalysed by cysteine synthase: KBB96_05450, cysK (KBB96_05820), KBB96_11520.

[Lysine biosynthesis, succinyl-DAP pathway, aspartate => lysine (module M00016, partly present)]
Step 1: L-Aspartate => 4-Phospho-L-aspartate. Reaction R00480 (KBB96_16925), as in step 1 of module M00017.
Step 2: 4-Phospho-L-aspartate => L-Aspartate 4-semialdehyde. Reaction R02291 (KBB96_18260), as in step 2 of module M00017.
Step 3: L-Aspartate 4-semialdehyde => (2S,4S)-4-Hydroxy-2,3,4,5-tetrahydrodipicolinate. Reaction R10147 (KBB96_11140), as in step 3 of module M00527.
Step 4: (2S,4S)-4-Hydroxy-2,3,4,5-tetrahydrodipicolinate => 2,3,4,5-Tetrahydrodipicolinate. Reaction R04198 (KBB96_11145), as in step 4 of module M00527. Alternatively: Reaction R04199 (KBB96_11145), as in step 4 of module M00527.
Step 5: 2,3,4,5-Tetrahydrodipicolinate => N-Succinyl-2-L-amino-6-oxoheptanedioate. Reaction R04365. No gene is listed for this step.
Step 6: N-Succinyl-2-L-amino-6-oxoheptanedioate => N-Succinyl-LL-2,6-diaminoheptanedioate. N-Succinyl-LL-2,6-diaminoheptanedioate + 2-Oxoglutarate <=> N-Succinyl-2-L-amino-6-oxoheptanedioate + L-Glutamate (R04475, EC 2.6.1.17). Catalysed by acetylornithine/N-succinyldiaminopimelate aminotransferase: KBB96_17275.
Step 7: N-Succinyl-LL-2,6-diaminoheptanedioate => LL-2,6-Diaminoheptanedioate. N-Succinyl-LL-2,6-diaminoheptanedioate + H2O <=> Succinate + LL-2,6-Diaminoheptanedioate (R02734, EC 3.5.1.18). Catalysed by succinyl-diaminopimelate desuccinylase: KBB96_06330.
Step 8: LL-2,6-Diaminoheptanedioate => meso-2,6-Diaminoheptanedioate. Reaction R02735 (KBB96_11110), as in step 6 of module M00527.
Step 9: meso-2,6-Diaminoheptanedioate => L-Lysine. Reaction R00451 (lysA), as in step 7 of module M00527.

[Histidine biosynthesis, PRPP => histidine (module M00026, partly present)]
Step 1: 5-Phospho-alpha-D-ribose 1-diphosphate => 1-(5-Phospho-D-ribosyl)-ATP. 1-(5-Phospho-D-ribosyl)-ATP + Diphosphate <=> ATP + 5-Phospho-alpha-D-ribose 1-diphosphate (R01071, EC 2.4.2.17). Catalysed by ATP phosphoribosyltransferase: KBB96_17945.
Step 2: 1-(5-Phospho-D-ribosyl)-ATP => Phosphoribosyl-AMP. Reaction R04035. No gene is listed for this step.
Step 3: Phosphoribosyl-AMP => 5-(5-Phospho-D-ribosylaminoformimino)-1-(5-phosphoribosyl)-imidazole-4-carboxamide. Phosphoribosyl-AMP + H2O <=> 5-(5-Phospho-D-ribosylaminoformimino)-1-(5-phosphoribosyl)-imidazole-4-carboxamide (R04037, EC 3.5.4.19). Catalysed by phosphoribosyl-AMP cyclohydrolase: hisI (KBB96_11840).
Step 4: 5-(5-Phospho-D-ribosylaminoformimino)-1-(5-phosphoribosyl)-imidazole-4-carboxamide <=> N-(5'-Phospho-D-1'-ribulosylformimino)-5-amino-1-(5''-phospho-D-ribosyl)-4-imidazolecarboxamide (R04640, EC 5.3.1.16). Catalysed by phosphoribosylformimino-5-aminoimidazole carboxamide ribotide isomerase: hisA (KBB96_11895).
Step 5: N-(5'-Phospho-D-1'-ribulosylformimino)-5-amino-1-(5''-phospho-D-ribosyl)-4-imidazolecarboxamide => D-erythro-1-(Imidazol-4-yl)glycerol 3-phosphate. N-(5'-Phospho-D-1'-ribulosylformimino)-5-amino-1-(5''-phospho-D-ribosyl)-4-imidazolecarboxamide + L-Glutamine <=> D-erythro-1-(Imidazol-4-yl)glycerol 3-phosphate + 1-(5'-Phosphoribosyl)-5-amino-4-imidazolecarboxamide + L-Glutamate (R04558, EC 4.3.2.10). Catalysed by imidazole glycerol-phosphate synthase subunit HisF: hisF (KBB96_20185); imidazole glycerol-phosphate synthase subunit HisH: hisH (KBB96_00055).
Step 6: D-erythro-1-(Imidazol-4-yl)glycerol 3-phosphate => 3-(Imidazol-4-yl)-2-oxopropyl phosphate. D-erythro-1-(Imidazol-4-yl)glycerol 3-phosphate <=> 3-(Imidazol-4-yl)-2-oxopropyl phosphate + H2O (R03457, EC 4.2.1.19). Catalysed by imidazoleglycerol-phosphate dehydratase: hisB (KBB96_00050).
Step 7: 3-(Imidazol-4-yl)-2-oxopropyl phosphate => L-Histidinol phosphate. L-Histidinol phosphate + 2-Oxoglutarate <=> 3-(Imidazol-4-yl)-2-oxopropyl phosphate + L-Glutamate (R03243, EC 2.6.1.9). Catalysed by histidinol-phosphate aminotransferase: KBB96_10455.
Step 8: L-Histidinol phosphate => L-Histidinol. L-Histidinol phosphate + H2O <=> L-Histidinol + Orthophosphate (R03013, EC 3.1.3.15). Catalysed by histidinol-phosphatase (PHP family): KBB96_20525.
Step 9: L-Histidinol => L-Histidinal. L-Histidinol + NAD+ <=> L-Histidinal + NADH + H+ (R03012, EC 1.1.1.23). Catalysed by histidinol dehydrogenase: hisD (KBB96_04055).
Step 10: L-Histidinal => L-Histidine. L-Histidinal + H2O + NAD+ <=> L-Histidine + NADH + H+ (R01163, EC 1.1.1.23). Catalysed by histidinol dehydrogenase: hisD.

[Shikimate pathway, phosphoenolpyruvate + erythrose-4P => chorismate (module M00022, partly present)]
Step 1: Phosphoenolpyruvate + D-Erythrose 4-phosphate => 2-Dehydro-3-deoxy-D-arabino-heptonate 7-phosphate. Phosphoenolpyruvate + D-Erythrose 4-phosphate + H2O <=> 2-Dehydro-3-deoxy-D-arabino-heptonate 7-phosphate + Orthophosphate (R01826, EC 2.5.1.54). Catalysed by 3-deoxy-7-phosphoheptulonate synthase: KBB96_01385, KBB96_01400.
Step 2: 2-Dehydro-3-deoxy-D-arabino-heptonate 7-phosphate => 3-Dehydroquinate. 2-Dehydro-3-deoxy-D-arabino-heptonate 7-phosphate <=> 3-Dehydroquinate + Orthophosphate (R03083, EC 4.2.3.4). Catalysed by 3-dehydroquinate synthase: aroB (KBB96_11935), KBB96_19260.
Step 3: 3-Dehydroquinate => 3-Dehydroshikimate. 3-Dehydroquinate <=> 3-Dehydroshikimate + H2O (R03084, EC 4.2.1.10). Catalysed by 3-dehydroquinate dehydratase I: KBB96_12190.
Step 4: 3-Dehydroshikimate => Shikimate. Reaction R02413. No gene is listed for this step.
Step 5: Shikimate => Shikimate 3-phosphate. ATP + Shikimate <=> ADP + Shikimate 3-phosphate (R02412, EC 2.7.1.71). Catalysed by shikimate kinase: KBB96_17365.
Step 6: Shikimate 3-phosphate => 5-O-(1-Carboxyvinyl)-3-phosphoshikimate. Phosphoenolpyruvate + Shikimate 3-phosphate <=> Orthophosphate + 5-O-(1-Carboxyvinyl)-3-phosphoshikimate (R03460, EC 2.5.1.19). Catalysed by 3-phosphoshikimate 1-carboxyvinyltransferase: aroA (KBB96_04610).
Step 7: 5-O-(1-Carboxyvinyl)-3-phosphoshikimate => Chorismate. 5-O-(1-Carboxyvinyl)-3-phosphoshikimate <=> Chorismate + Orthophosphate (R01714, EC 4.2.3.5). Catalysed by chorismate synthase: aroC (KBB96_04400).

[Glycolysis, core module involving three-carbon compounds (module M00002, partly present)]
Step 1: Glycerone phosphate <=> D-Glyceraldehyde 3-phosphate. Reaction R01015. No gene is listed for this step.
Step 2: D-Glyceraldehyde 3-phosphate <=> 3-Phospho-D-glyceroyl phosphate. D-Glyceraldehyde 3-phosphate + Orthophosphate + NAD+ <=> 3-Phospho-D-glyceroyl phosphate + NADH + H+ (R01061, EC 1.2.1.12). Catalysed by glyceraldehyde 3-phosphate dehydrogenase (phosphorylating): gap (KBB96_12025).
Step 3: 3-Phospho-D-glyceroyl phosphate <=> 3-Phospho-D-glycerate. Reaction R01512. No gene is listed for this step.
Step 4: 3-Phospho-D-glycerate <=> 2-Phospho-D-glycerate. 2-Phospho-D-glycerate <=> 3-Phospho-D-glycerate (R01518, EC 5.4.2.12). Catalysed by 2,3-bisphosphoglycerate-independent phosphoglycerate mutase: gpmI (KBB96_20840).
Step 5: 2-Phospho-D-glycerate <=> Phosphoenolpyruvate. 2-Phospho-D-glycerate <=> Phosphoenolpyruvate + H2O (R00658, EC 4.2.1.11). Catalysed by enolase 1/2/3: eno (KBB96_10395).
Step 6: Phosphoenolpyruvate => Pyruvate. ATP + Pyruvate <=> ADP + Phosphoenolpyruvate (R00200, EC 2.7.1.40). Catalysed by pyruvate kinase: pyk (KBB96_06875).

[Tyrosine biosynthesis, chorismate => HPP => tyrosine (module M00025, partly present)]
Step 1: Chorismate <=> Prephenate (R01715, EC 5.4.99.5). Catalysed by chorismate mutase / prephenate dehydratase: pheA (KBB96_10515).
Step 2: Prephenate => 3-(4-Hydroxyphenyl)pyruvate. Prephenate + NAD+ <=> 3-(4-Hydroxyphenyl)pyruvate + CO2 + NADH + H+ (R01728, EC 1.3.1.12). Catalysed by prephenate dehydrogenase: KBB96_04605.
Step 3: 3-(4-Hydroxyphenyl)pyruvate => L-Tyrosine. L-Tyrosine + 2-Oxoglutarate <=> 3-(4-Hydroxyphenyl)pyruvate + L-Glutamate (R00734, EC 2.6.1.1, 2.6.1.9). Catalysed by aspartate aminotransferase: KBB96_13115; histidinol-phosphate aminotransferase: KBB96_10455.

[Isoleucine biosynthesis, pyruvate => 2-oxobutanoate (module M00535, partly present)]
Step 1: Pyruvate => (R)-2-Methylmalate. Reaction R07399. No gene is listed for this step.
Step 2: (R)-2-Methylmalate => 2-Methylmaleate. (R)-2-Methylmalate <=> 2-Methylmaleate + H2O (R03896, EC 4.2.1.35). Catalysed by 3-isopropylmalate/(R)-2-methylmalate dehydratase large subunit: leuC (KBB96_18275); 3-isopropylmalate/(R)-2-methylmalate dehydratase small subunit: leuD (KBB96_18290).
Step 3: 2-Methylmaleate => D-erythro-3-Methylmalate. 2-Methylmaleate + H2O <=> D-erythro-3-Methylmalate (R03898, EC 4.2.1.35). Catalysed by 3-isopropylmalate/(R)-2-methylmalate dehydratase large subunit: leuC; 3-isopropylmalate/(R)-2-methylmalate dehydratase small subunit: leuD.
Step 4: D-erythro-3-Methylmalate => 2-Oxobutanoate. 2-Oxobutanoate + CO2 + NADH + H+ <=> D-erythro-3-Methylmalate + NAD+ (R00994, EC 1.1.1.85). Catalysed by 3-isopropylmalate dehydrogenase: leuB (KBB96_12295).

[Serine biosynthesis, glycerate-3P => serine (module M00020, partly present)]
Step 1: 3-Phospho-D-glycerate <=> 3-Phosphonooxypyruvate. 3-Phospho-D-glycerate + NAD+ <=> 3-Phosphonooxypyruvate + NADH + H+ (R01513, EC 1.1.1.95). Catalysed by D-3-phosphoglycerate dehydrogenase / 2-oxoglutarate reductase: KBB96_00085, KBB96_02785.
Step 2: 3-Phosphonooxypyruvate <=> O-Phospho-L-serine. Reaction R04173. No gene is listed for this step.
Step 3: O-Phospho-L-serine => L-Serine. O-Phospho-L-serine + H2O <=> L-Serine + Orthophosphate (R00582, EC 3.1.3.3). Catalysed by phosphoserine phosphatase: KBB96_05400.

[Formaldehyde assimilation, ribulose monophosphate pathway (module M00345, partly present)]
Step 1: D-Ribulose 5-phosphate + Formaldehyde <=> D-arabino-Hex-3-ulose 6-phosphate. Reaction R05338. No gene is listed for this step.
Step 2: D-arabino-Hex-3-ulose 6-phosphate <=> D-Fructose 6-phosphate. Reaction R05339. No gene is listed for this step.
Step 3: D-Fructose 6-phosphate <=> D-Fructose 1,6-bisphosphate. ATP + D-Fructose 6-phosphate <=> ADP + D-Fructose 1,6-bisphosphate (R00756, EC 2.7.1.11). Catalysed by 6-phosphofructokinase 1: KBB96_16405; ATP-dependent phosphofructokinase / diphosphate-dependent phosphofructokinase: KBB96_03530.
Step 4: D-Fructose 1,6-bisphosphate <=> D-Glyceraldehyde 3-phosphate. D-Fructose 1,6-bisphosphate <=> Glycerone phosphate + D-Glyceraldehyde 3-phosphate (R01068, EC 4.1.2.13). Catalysed by fructose-bisphosphate aldolase, class II: fbaA (KBB96_10805).

[Further reactions]
  L-Threonine => 2-Oxobutanoate. L-Threonine <=> 2-Oxobutanoate + Ammonia (R00996, EC 4.3.1.19). Catalysed by threonine dehydratase: KBB96_00180.
  L-Methionine => S-Adenosyl-L-methionine. Orthophosphate + Diphosphate + S-Adenosyl-L-methionine <=> ATP + L-Methionine + H2O (R00177, EC 2.5.1.6). Catalysed by S-adenosylmethionine synthetase: metK (KBB96_01670).
  O-Phospho-L-homoserine => L-Threonine. O-Phospho-L-homoserine + H2O <=> L-Threonine + Orthophosphate (R01466, EC 4.2.3.1). Catalysed by threonine synthase: thrC (KBB96_18225).
  Prephenate => Phenylpyruvate. Prephenate <=> Phenylpyruvate + H2O + CO2 (R01373, EC 4.2.1.51). Catalysed by chorismate mutase / prephenate dehydratase: pheA.
  Phenylpyruvate => L-Phenylalanine. L-Phenylalanine + 2-Oxoglutarate <=> Phenylpyruvate + L-Glutamate (R00694, EC 2.6.1.1, 2.6.1.9). Catalysed by aspartate aminotransferase: KBB96_13115; histidinol-phosphate aminotransferase: KBB96_10455.
  L-Arogenate => L-Phenylalanine. L-Arogenate <=> L-Phenylalanine + H2O + CO2 (R00691, EC 4.2.1.51). Catalysed by chorismate mutase / prephenate dehydratase: pheA.
  D-Ribose 5-phosphate => 5-Phospho-alpha-D-ribose 1-diphosphate. ATP + D-Ribose 5-phosphate <=> AMP + 5-Phospho-alpha-D-ribose 1-diphosphate (R01049, EC 2.7.6.1). Catalysed by ribose-phosphate pyrophosphokinase: KBB96_15160.
  Pyruvate => Oxaloacetate. ATP + Pyruvate + HCO3- <=> ADP + Orthophosphate + Oxaloacetate (R00344, EC 6.4.1.1). Catalysed by pyruvate carboxylase: KBB96_01790.
  3-Methyl-2-oxobutanoic acid => alpha-Isopropylmalate. alpha-Isopropylmalate + CoA <=> Acetyl-CoA + 3-Methyl-2-oxobutanoic acid + H2O (R01213, EC 2.3.3.13). Catalysed by 2-isopropylmalate synthase: cimA (KBB96_13775), leuA (KBB96_18800).
  alpha-Isopropylmalate => (2R,3S)-3-Isopropylmalate. (2R,3S)-3-Isopropylmalate <=> alpha-Isopropylmalate (R10170, EC 4.2.1.33). Catalysed by 3-isopropylmalate/(R)-2-methylmalate dehydratase large subunit: leuC; 3-isopropylmalate/(R)-2-methylmalate dehydratase small subunit: leuD.
  (2R,3S)-3-Isopropylmalate => 4-Methyl-2-oxopentanoate. (2R,3S)-3-Isopropylmalate + NAD+ <=> 4-Methyl-2-oxopentanoate + CO2 + NADH + H+ (R10052, EC 1.1.1.85). Catalysed by 3-isopropylmalate dehydrogenase: leuB.
  L-Aspartate <=> Oxaloacetate. L-Aspartate + 2-Oxoglutarate <=> Oxaloacetate + L-Glutamate (R00355, EC 2.6.1.1). Catalysed by aspartate aminotransferase: KBB96_13115.
  L-Glutamate => L-Glutamine. ATP + L-Glutamate + Ammonia <=> ADP + Orthophosphate + L-Glutamine (R00253, EC 6.3.1.2). Catalysed by glutamine synthetase: KBB96_12980.
  L-Glutamine => L-Glutamate. 2 L-Glutamate + NADP+ <=> L-Glutamine + 2-Oxoglutarate + NADPH + H+ (R00114, EC 1.4.1.13). Catalysed by glutamate synthase (NADPH) large chain: gltB (KBB96_08710).
  Glycine <=> L-Serine. 5,10-Methylenetetrahydrofolate + Glycine + H2O <=> Tetrahydrofolate + L-Serine (R00945, EC 2.1.2.1). Catalysed by glycine hydroxymethyltransferase: rpiB (KBB96_19620).
  L-Serine => Pyruvate. L-Serine <=> Pyruvate + Ammonia (R00220, EC 4.3.1.17, 4.3.1.19). Catalysed by L-serine dehydratase: KBB96_18185; threonine dehydratase: KBB96_00180.
  (S)-1-Pyrroline-5-carboxylate => L-Proline. L-Proline + NAD+ <=> (S)-1-Pyrroline-5-carboxylate + NADH + H+ (R01248, EC 1.5.1.2). Catalysed by pyrroline-5-carboxylate reductase: proC.
  O-Phospho-L-serine => L-Cysteine. O-Phospho-L-serine + Hydrogen sulfide <=> L-Cysteine + Orthophosphate (R07274, EC 2.5.1.47). Catalysed by cysteine synthase: KBB96_05450, cysK, KBB96_11520.
  L-Histidinol => L-Histidine. L-Histidinol + 2 NAD+ + H2O <=> L-Histidine + 2 NADH + 2 H+ (R01158, EC 1.1.1.23). Catalysed by histidinol dehydrogenase: hisD.
  L-Leucine <=> 4-Methyl-2-oxopentanoate. L-Leucine + 2-Oxoglutarate <=> 4-Methyl-2-oxopentanoate + L-Glutamate (R01090, EC 2.6.1.42). Catalysed by branched-chain amino acid aminotransferase: KBB96_07320, ilvE.

[Modules complete in this genome]
  Lysine biosynthesis, DAP aminotransferase pathway, aspartate => lysine (M00527)
  Valine/isoleucine biosynthesis, pyruvate => valine / 2-oxobutanoate => isoleucine (M00019)
  Cysteine biosynthesis, serine => cysteine (M00021)
  Tryptophan biosynthesis, chorismate => tryptophan (M00023)
  Ornithine biosynthesis, glutamate => ornithine (M00028)
  Citrate cycle, first carbon oxidation, oxaloacetate => 2-oxoglutarate (M00010)
  PRPP biosynthesis, ribose-5P => PRPP (M00005)
  Pentose phosphate pathway, non-oxidative phase, fructose-6P => ribose-5P (M00007)
  Proline biosynthesis, glutamate => proline (M00015)
  Methionine biosynthesis, aspartate => homoserine => methionine (M00017)
  Threonine biosynthesis, aspartate => homoserine => threonine (M00018)
  Isoleucine biosynthesis, threonine => 2-oxobutanoate => isoleucine (M00570)
  Leucine biosynthesis, 2-oxoisovalerate => 2-oxoisocaproate (M00432)
  Arginine biosynthesis, ornithine => arginine (M00844)
